KEGGMatrix (TheMEMOLab/SalmonMicrobialGenomeAtlas_SMGA): Biosynthesis of type II polyketide products
Organism: an organism or community that the file does not name
104 reactions.
The model file names no subsystems; reactions are grouped by the subsystem or pathway that their identifiers have in BiGG, VMH, KEGG or MetaCyc, so a group may be only a fragment of its pathway.

1. rxn04485 (R06650)
   Tetrangomycin <-> H2O + Tetrangulol  (cytosol)

2. rxn04486 (R06651)
   Tetrangulol <-> 8-O-Methyltetrangulol  (cytosol)

3. rxn04487 (R06652)
   8-O-Methyltetrangulol <-> 19-Hydroxy-8-O-methyltetrangulol  (cytosol)

4. rxn04489 (R06654)
   19-Hydroxytetrangulol <-> 19-Hydroxy-8-O-methyltetrangulol  (cytosol)

5. rxn04490 (R06655)
   19-Hydroxy-8-O-methyltetrangulol <-> PD116740  (cytosol)

6. rxn04488 (R06653)
   Tetrangulol <-> 19-Hydroxytetrangulol  (cytosol)

7. rxn04491 (R06656)
   Tetrangomycin <-> Rabelomycin  (cytosol)

8. R09341
   (3R,4aR,12bR)-3,4a,7,8-tetrahydroxy-3-methyl-2,4,5,12b-tetrahydrotetraphene-1,6-dione <-> Rabelomycin  (cytosol)

9. R09346
   Rabelomycin <-> 11-Deoxylandomycinone  (cytosol)

10. R09347
   11-Deoxylandomycinone <-> Landomycin H  (cytosol)

11. R09357
   Landomycin H <-> 8-D-Olivosyl-landomycin  (cytosol)

12. R09348
   8-D-Olivosyl-landomycin <-> Landomycin D  (cytosol)

13. R09349
   Landomycin D <-> Landomycin E  (cytosol)

14. rxn04494 (R06659)
   Urdamycinone B + dTDP-beta-L-rhodinose <-> DTDP C10H13N2O11P2 + 100-1  (cytosol)

15. dTDP-D-olivose:compound-100-1 O-beta-D-olivosyltransferase (R06660)
   dTDP-D-olivose + 100-1 <-> DTDP C10H13N2O11P2 + Urdamycin B  (cytosol)

16. R06662
   dTDP-D-olivose + dTDP-beta-L-rhodinose + 104-2 <-> 2 DTDP C10H13N2O11P2 + 124-1  (cytosol)

17. R06664
   dTDP-D-olivose + 2 dTDP-beta-L-rhodinose + Urdamycinone F <-> 3 DTDP C10H13N2O11P2 + Urdamycin F  (cytosol)

18. rxn04501 (R06666)
   dTDP-beta-L-rhodinose + Aquayamycin <-> DTDP C10H13N2O11P2 + 100-2  (cytosol)

19. rxn04502 (R06667)
   dTDP-beta-L-rhodinose + 100-2 <-> DTDP C10H13N2O11P2 + Urdamycin G  (cytosol)

20. dTDP-D-olivose:urdamycin-G D-olivosyltransferase (R06668)
   dTDP-D-olivose + Urdamycin G <-> DTDP C10H13N2O11P2 + Urdamycin A  (cytosol)

21. rxn04516 (R06684)
   epsilon-Rhodomycinone + dTDP-beta-L-daunosamine <-> DTDP C10H13N2O11P2 + Rhodomycin D  (cytosol)

22. rxn04517 (R06685)
   H2O + Rhodomycin D <-> meoh + D 788-1  (cytosol)

23. rxn04518 (R06686)
   D 788-1 <-> CO2 + 13-Deoxycarminomycin  (cytosol)

24. rxn04519 (R06687)
   amet + 13-Deoxycarminomycin <-> S-Adenosyl-L-homocysteine + Feudomycin A  (cytosol)

25. rxn04520 (R06688)
   O2 + H+ + Nicotinamide adenine dinucleotide phosphate - reduced + Feudomycin A <-> H2O + Nicotinamide adenine dinucleotide phosphate + 13-Dihydrodaunorubicin  (cytosol)

26. rxn04521 (R06689)
   13-Dihydrodaunorubicin <-> Daunomycin  (cytosol)

27. rxn04522 (R06690)
   O2 + H+ + Nicotinamide adenine dinucleotide phosphate - reduced + Daunomycin <-> H2O + Nicotinamide adenine dinucleotide phosphate + Doxorubicin  (cytosol)

28. rxn04525 (R06693)
   amet + Carminomycin <-> S-Adenosyl-L-homocysteine + Daunomycin  (cytosol)

29. rxn04526 (R06694)
   Daunomycin <-> (13S)-13-Dihydrodaunorubicin  (cytosol)

30. rxn07140 (R06675)
   amet + Nogalonic acid <-> S-Adenosyl-L-homocysteine + NAME  (cytosol)

31. rxn07141 (R06676)
   NAME <-> Auraviketone  (cytosol)

32. rxn04510 (R06677)
   H+ + Nicotinamide adenine dinucleotide phosphate - reduced + Auraviketone <-> Nicotinamide adenine dinucleotide phosphate + Auramycinone  (cytosol)

33. rxn07142 (R06678)
   NAME <-> Dihydro-NAME  (cytosol)

34. R09328
   NAME <-> (1R,2S)-2,7-dihydroxy-1-(methoxycarbonyl)-2-methyl-4,6,11-trioxo-1,2,3,4,6,11-hexahydrotetracen-5-olate  (cytosol)

35. nogalavinone:NADP+ 7-oxidoreductase (R09329)
   H+ + Nicotinamide adenine dinucleotide phosphate - reduced + (1R,2S)-2,7-dihydroxy-1-(methoxycarbonyl)-2-methyl-4,6,11-trioxo-1,2,3,4,6,11-hexahydrotetracen-5-olate <-> Nicotinamide adenine dinucleotide phosphate + Nogalamycinone  (cytosol)

36. R09330
   Nogalamycinone <-> 1-OH-Nogalamycinone  (cytosol)

37. rxn04512 (R06680)
   amet + Aklanonic acid <-> S-Adenosyl-L-homocysteine + Aklanonic acid methyl ester  (cytosol)

38. rxn04513 (R06681)
   Aklanonic acid methyl ester <-> Aklaviketone  (cytosol)

39. rxn04514 (R06682)
   H+ + Nicotinamide adenine dinucleotide phosphate - reduced + Aklaviketone <-> Nicotinamide adenine dinucleotide phosphate + Aklavinone  (cytosol)

40. rxn04515 (R06683)
   O2 + H+ + Nicotinamide adenine dinucleotide phosphate - reduced + Aklavinone <-> H2O + Nicotinamide adenine dinucleotide phosphate + epsilon-Rhodomycinone  (cytosol)

41. R09336
   epsilon-Rhodomycinone <-> epsilon-Rhodomycin T  (cytosol)

42. epsilon-rhodomycin-T acylhydrolase (R09337)
   H2O + epsilon-Rhodomycin T <-> meoh + 15-Demethoxy-epsilon-rhodomycin  (cytosol)

43. R09338
   O2 + 2 Reduced glutathione + 15-Demethoxy-epsilon-rhodomycin <-> H2O + CO2 + Oxidized glutathione + Rhodomycin B  (cytosol)

44. dTDP-L-rhodosamine:aklavinone L-rhodosaminyltransferase (R09331)
   Aklavinone + dTDP-L-rhodosamine <-> DTDP C10H13N2O11P2 + (1R,2R,4S)-2-ethyl-2,7-dihydroxy-1-(methoxycarbonyl)-6,11-dioxo-4-{[2,3,6-trideoxy-3-(dimethylazaniumyl)-alpha-L-lyxo-hexopyranosyl]oxy}-1,2,3,4,6,11-hexahydrotetracen-5-olate  (cytosol)

45. dTDP-L-2-deoxyfucose:aclacinomycin-T L-2-deoxyfucosyltransferase (R09332)
   (1R,2R,4S)-2-ethyl-2,7-dihydroxy-1-(methoxycarbonyl)-6,11-dioxo-4-{[2,3,6-trideoxy-3-(dimethylazaniumyl)-alpha-L-lyxo-hexopyranosyl]oxy}-1,2,3,4,6,11-hexahydrotetracen-5-olate + dTDP-2-deoxy-beta-L-fucose <-> DTDP C10H13N2O11P2 + (1R,2R,4S)-2-ethyl-2,7-dihydroxy-1-(methoxycarbonyl)-6,11-dioxo-4-{[2,3,6-trideoxy-4-O-(2,6-dideoxy-alpha-L-lyxo-hexopyranosyl)-3-(dimethylazaniumyl)-alpha-L-lyxo-hexopyranosyl]oxy}-1,2,3,4,6,11-hexahydrotetracen-5-olate  (cytosol)

46. R09333
   (1R,2R,4S)-2-ethyl-2,7-dihydroxy-1-(methoxycarbonyl)-6,11-dioxo-4-{[2,3,6-trideoxy-4-O-(2,6-dideoxy-alpha-L-lyxo-hexopyranosyl)-3-(dimethylazaniumyl)-alpha-L-lyxo-hexopyranosyl]oxy}-1,2,3,4,6,11-hexahydrotetracen-5-olate <-> (1R,2R,4S)-2-ethyl-2,7-dihydroxy-1-(methoxycarbonyl)-6,11-dioxo-4-{[2,3,6-trideoxy-4-O-{2,6-dideoxy-4-O-[(2S,5S,6S)-5-hydroxy-6-methyltetrahydro-2H-pyran-2-yl]-alpha-L-lyxo-hexopyranosyl}-3-(dimethylammonio)-alpha-L-lyxo-hexopyranosyl]oxy}-1,2,3,4,6,11-hexahydrotetracen-5-olate  (cytosol)

47. aclacinomycin N:oxygen oxidoreductase (R09334)
   O2 + (1R,2R,4S)-2-ethyl-2,7-dihydroxy-1-(methoxycarbonyl)-6,11-dioxo-4-{[2,3,6-trideoxy-4-O-{2,6-dideoxy-4-O-[(2S,5S,6S)-5-hydroxy-6-methyltetrahydro-2H-pyran-2-yl]-alpha-L-lyxo-hexopyranosyl}-3-(dimethylammonio)-alpha-L-lyxo-hexopyranosyl]oxy}-1,2,3,4,6,11-hexahydrotetracen-5-olate <-> h2o2 + (1R,2R,4S)-2-ethyl-2,7-dihydroxy-1-(methoxycarbonyl)-6,11-dioxo-4-{[2,3,6-trideoxy-4-O-{2,6-dideoxy-4-O-[(2R,6S)-6-methyl-5-oxotetrahydro-2H-pyran-2-yl]-alpha-L-lyxo-hexopyranosyl}-3-(dimethylammonio)-alpha-L-lyxo-hexopyranosyl]oxy}-1,2,3,4,6,11-hexahydrotetracen-5-olate  (cytosol)

48. aclacinomycin A:oxygen oxidoreductase (R09335)
   O2 + (1R,2R,4S)-2-ethyl-2,7-dihydroxy-1-(methoxycarbonyl)-6,11-dioxo-4-{[2,3,6-trideoxy-4-O-{2,6-dideoxy-4-O-[(2R,6S)-6-methyl-5-oxotetrahydro-2H-pyran-2-yl]-alpha-L-lyxo-hexopyranosyl}-3-(dimethylammonio)-alpha-L-lyxo-hexopyranosyl]oxy}-1,2,3,4,6,11-hexahydrotetracen-5-olate <-> h2o2 + (1R,2R,4S)-2-ethyl-2,7-dihydroxy-1-(methoxycarbonyl)-6,11-dioxo-4-{[2,3,6-trideoxy-4-O-{2,6-dideoxy-4-O-[(2R,6S)-6-methyl-5-oxo-5,6-dihydro-2H-pyran-2-yl]-alpha-L-lyxo-hexopyranosyl}-3-(dimethylazaniumyl)-alpha-L-lyxo-hexopyranosyl]oxy}-1,2,3,4,6,11-hexahydrotetracen-5-olate  (cytosol)

49. dTDP-D-olivose:premithramycinone D-olivosyltransferase (R06716)
   dTDP-D-olivose + Premithramycinone <-> DTDP C10H13N2O11P2 + Premithramycin A1  (cytosol)

50. rxn04549 (R06717)
   Premithramycin A1 + dTDP-beta-D-oliose <-> DTDP C10H13N2O11P2 + Premithramycin A2'  (cytosol)

51. rxn04550 (R06718)
   Premithramycin A2' + dTDP-beta-D-mycarose <-> DTDP C10H13N2O11P2 + Premithramycin A3  (cytosol)

52. dTDP-D-olivose:UWM6 9-C-beta-D-olivosyltransferase (R09345)
   dTDP-D-olivose + (3R,4aR,12bR)-3,4a,7,8-tetrahydroxy-3-methyl-2,4,5,12b-tetrahydrotetraphene-1,6-dione <-> DTDP C10H13N2O11P2 + C1'-C9-Glycosylated UWM6  (cytosol)

53. dTDP-D-olivose:premithramycin-A3 D-olivosyltransferase (R09351)
   dTDP-D-olivose + Premithramycin A3 <-> DTDP C10H13N2O11P2 + 3A-Deolivosylpremithramycin B  (cytosol)

54. 3A-deolivosylpremithramycin B:dTDP-D-olivose D-olivosyltransferase (R09352)
   dTDP-D-olivose + 3A-Deolivosylpremithramycin B <-> DTDP C10H13N2O11P2 + Premithramycin B  (cytosol)

55. premithramycin-B,NADPH:oxygen oxidoreductase (R09353)
   O2 + H+ + Nicotinamide adenine dinucleotide phosphate - reduced + Premithramycin B <-> CO2 + Nicotinamide adenine dinucleotide phosphate + 4'-keto-mithramycin  (cytosol)

56. R09354
   4'-keto-mithramycin <-> Plicamycin  (cytosol)

57. rxn04535 (R06703)
   amet + Tetracenomycin E <-> S-Adenosyl-L-homocysteine + Tetracenomycin A2  (cytosol)

58. rxn04536 (R06704)
   2 O2 + 2 H+ + 2 Nicotinamide adenine dinucleotide phosphate - reduced + Tetracenomycin A2 <-> H2O + 2 Nicotinamide adenine dinucleotide phosphate + Tetracenomycin C  (cytosol)

59. rxn04546 (R06714)
   Tetracenomycin A2 <-> Tetracenomycin X  (cytosol)

60. rxn04547 (R06715)
   amet + 4-Demethylpremithramycinone <-> S-Adenosyl-L-homocysteine + Premithramycinone  (cytosol)

61. rxn04523 (R06691)
   O2 + H+ + Nicotinamide adenine dinucleotide phosphate - reduced + 13-Deoxycarminomycin <-> H2O + Nicotinamide adenine dinucleotide phosphate + 13-Dihydrocarminomycin  (cytosol)

62. rxn04524 (R06692)
   13-Dihydrocarminomycin <-> Carminomycin  (cytosol)

63. rxn04496 (R06661)
   Urdamycinone B <-> 104-2  (cytosol)

64. rxn04500 (R06665)
   Urdamycinone F <-> H2O + Aquayamycin  (cytosol)

65. R09305
   7,9,12-Octaketide intermediate 3 <-> H2O + Octaketide bicyclic intermediate  (cytosol)

66. R09306
   H+ + Nicotinamide adenine dinucleotide phosphate - reduced + Octaketide bicyclic intermediate <-> Nicotinamide adenine dinucleotide phosphate + (S)-4-(3'-acetyl-5'-hydroxy-4'-oxo-1',4'-dihydronapthalen-2'-yl)-3-hydroxybutanoate  (cytosol)

67. R09307
   (S)-4-(3'-acetyl-5'-hydroxy-4'-oxo-1',4'-dihydronapthalen-2'-yl)-3-hydroxybutanoate <-> (S)-Hemiketal  (cytosol)

68. R09308
   (S)-Hemiketal <-> H2O + (S)-DNPA  (cytosol)

69. rxn04527 (R06695)
   (S)-DNPA <-> 5-Deoxodihydrokalafungin  (cytosol)

70. rxn04528 (R06696)
   O2 + 5-Deoxodihydrokalafungin <-> H2O + Dihydrokalafungin  (cytosol)

71. rxn04530 (R06698)
   Dihydrokalafungin <-> Medermycin  (cytosol)

72. R09312
   H+ + Nicotinamide adenine dinucleotide - reduced + Dihydrokalafungin <-> Nicotinamide adenine dinucleotide + 22-[(1R,3S)-5,9,10-trihydroxy-1-methyl-1H,3H,4H-naphtho[2,3-c]pyran-3-yl]acetate  (cytosol)

73. dihydrokalafungin-dihydroquinone,FMNH2:oxygen oxidoreductase (hydroxylating) (R09313)
   O2 + Reduced FMN + 22-[(1R,3S)-5,9,10-trihydroxy-1-methyl-1H,3H,4H-naphtho[2,3-c]pyran-3-yl]acetate <-> H2O + FMN C17H19N4O9P + -[(1R,3S)-5,6,9,10-tetrahydroxy-1-methyl-1H,3H,4H-naphtho[2,3-c]pyran-3-yl]acetate  (cytosol)

74. R09314
   O2 + Reduced FMN + 5-Deoxodihydrokalafungin <-> H2O + FMN C17H19N4O9P + Dihydrokalafungin  (cytosol)

75. R09309
   H+ + Nicotinamide adenine dinucleotide phosphate - reduced + Octaketide bicyclic intermediate <-> Nicotinamide adenine dinucleotide phosphate + (R)-Chiral alcohol  (cytosol)

76. R09310
   (R)-Chiral alcohol <-> (R)-Hemiketal  (cytosol)

77. R09311
   (R)-Hemiketal <-> H2O + (R)-DNPA  (cytosol)

78. R09325
   7,9,12-Decaketide intermediate 3 <-> 12-Deoxynogalonic acid  (cytosol)

79. 12-deoxynogalonic acid:oxygen 12-oxidoreductase (R09327)
   O2 + 12-Deoxynogalonic acid <-> H2O + Nogalonic acid  (cytosol)

80. R09326
   7,9,12-Decaketide intermediate 6 <-> 12-Deoxyaklanonic acid  (cytosol)

81. rxn04511 (R06679)
   O2 + 12-Deoxyaklanonic acid <-> H2O + Aklanonic acid  (cytosol)

82. R09340
   7,9,12-Decaketide intermediate 3 <-> (3R,4aR,12bR)-3,4a,7,8-tetrahydroxy-3-methyl-2,4,5,12b-tetrahydrotetraphene-1,6-dione  (cytosol)

83. R09342
   (3R,4aR,12bR)-3,4a,7,8-tetrahydroxy-3-methyl-2,4,5,12b-tetrahydrotetraphene-1,6-dione <-> H2O + 2,3-Dehydro-UWM6  (cytosol)

84. R09343
   2,3-Dehydro-UWM6 <-> Dehydrorabelomycin  (cytosol)

85. rxn04506 (R06671)
   Dehydrorabelomycin <-> Kinobscurinone  (cytosol)

86. rxn04507 (R06672)
   Kinobscurinone <-> Stealthin C  (cytosol)

87. rxn04508 (R06673)
   Stealthin C <-> Prekinamycin  (cytosol)

88. rxn04509 (R06674)
   Prekinamycin <-> Kinamycin D  (cytosol)

89. R09344
   L-Isoleucine + 2,3-Dehydro-UWM6 <-> H2O + CO2 + (3aS)-jadomycin A  (cytosol)

90. alpha-L-digitoxosyltransferase (R06670)
   (3aS)-jadomycin A <-> Jadomycin B  (cytosol)

91. R09350
   7,12-Decaketide intermediate 1 <-> Decaketide tricyclic intermediate  (cytosol)

92. R09355
   9,14-Decaketide intermediate 1 <-> ACP + Tetracenomycin F2  (cytosol)

93. rxn04531 (R06699)
   Tetracenomycin F2 <-> H2O + Tetracenomycin F1  (cytosol)

94. rxn04532 (R06700)
   O2 + Tetracenomycin F1 <-> H2O + Tetracenomycin D3  (cytosol)

95. rxn04533 (R06701)
   Tetracenomycin D3 <-> Tetracenomycin B3  (cytosol)

96. rxn04534 (R06702)
   Tetracenomycin B3 <-> Tetracenomycin E  (cytosol)

97. rxn07147 (R06711)
   Tetracenomycin B3 <-> Tetracenomycin B1  (cytosol)

98. rxn04544 (R06712)
   Tetracenomycin B3 <-> 8-Demethyltetracenomycin C  (cytosol)

99. R09356
   8-Demethyltetracenomycin C <-> Elloramycin A  (cytosol)

100. rxn04545 (R06713)
   Tetracenomycin B3 <-> Tetracenomycin B2  (cytosol)

101. rxn04541 (R06709)
   Tetracenomycin D3 <-> Tetracenomycin D3 methylester  (cytosol)

102. rxn07146 (R06710)
   Tetracenomycin D3 <-> Tetracenomycin D1  (cytosol)

103. rxn04538 (R06706)
   Tetracenomycin F1 <-> Tetracenomycin F1 methylester  (cytosol)

104. rxn07145 (R06707)
   Tetracenomycin F1 <-> Decarboxytetracenomycin F1  (cytosol)